One subsystem of GCF_041226065.1 (pascalaldo/bigg_models_data), a genome-scale metabolic model of an organism or community that the file does not name: 81 reactions and 114 genes.
The model file names no subsystems; reactions are grouped by the subsystem or pathway that their identifiers have in BiGG, VMH, KEGG or MetaCyc, so a group may be only a fragment of its pathway.

- 3-Hydroxypropanal + H+ + NADPH <-> 1,3-Propanediol + NADP+ in the cytosol. 1,3-propanediol dehydrogenase, encoded by CLOINNGCF_041226065_15730.
- Arbutin 6-phosphate + H2O -> D-Glucose 6-phosphate + Hydroquinone in the cytosol. Arbutin 6-phosphate glucohydrolase (EC 3.2.1.86), encoded by CLOINNGCF_041226065_08335 or CLOINNGCF_041226065_09705 or CLOINNGCF_041226065_10775 or CLOINNGCF_041226065_12230 or CLOINNGCF_041226065_12235 or (CLOINNGCF_041226065_10775 and CLOINNGCF_041226065_12235). MetaNetX MNXR95165.
- D-Glucose 1-phosphate <-> D-Glucose 6-phosphate in the cytosol. Phosphoglucomutase (EC 5.4.2.2, 5.4.2.5, 5.4.2.8), encoded by CLOINNGCF_041226065_00470 or CLOINNGCF_041226065_02020 or CLOINNGCF_041226065_03470 or CLOINNGCF_041226065_04305. KEGG R08639; MetaNetX MNXR102548.
- Acetoacetate + Acetyl-CoA -> Acetoacetyl-CoA + Acetate in the cytosol. Acetyl-CoA:acetoacetyl-CoA transferase (EC 2.8.3.8, 2.8.3.9), encoded by CLOINNGCF_041226065_04430. Rhea 27806, 27807; KEGG R01359; MetaNetX MNXR95193.
- Adenosine + H2O -> Adenine + D-Ribose in the cytosol. Adenosine hydrolase (EC 3.2.2.1, 3.2.2.7, 3.2.2.8), encoded by CLOINNGCF_041226065_07910. Rhea 18669, 18670; KEGG R01245; MetaNetX MNXR95459.
- ATP + D-Ribose -> ADP + H+ + Alpha-D-Ribose 5-phosphate in the cytosol. Ribokinase (EC 2.7.1.15), encoded by CLOINNGCF_041226065_03280 or CLOINNGCF_041226065_07915 or CLOINNGCF_041226065_16840. MetaNetX MNXR103431.
- Alpha-D-Ribose 1-phosphate <-> Alpha-D-Ribose 5-phosphate in the cytosol. Phosphopentomutase (EC 5.4.2.2, 5.4.2.7), encoded by CLOINNGCF_041226065_17120. MetaNetX MNXR103115.
- H2O + Alpha-D-Ribose 5-phosphate -> Phosphate + D-Ribose in the cytosol. Ribose 5-phosphate phosphatase, encoded by CLOINNGCF_041226065_03470 or CLOINNGCF_041226065_03575 or CLOINNGCF_041226065_06170 or CLOINNGCF_041226065_12445 or CLOINNGCF_041226065_17765. MetaNetX MNXR103410.
- Butanol + NAD+ <-> Butanal + H+ + NADH in the cytosol. Alcohol dehydrogenase (butanol) (EC 1.1.1.-), no gene assigned. Rhea 33199, 33200; KEGG R03544; MetaNetX MNXR95728.
- Butanal + H2O + NAD+ -> Butyrate (n-C4:0) + 2 H+ + NADH in the cytosol. Aldehyde dehydrogenase (butanal, NAD), no gene assigned. MetaNetX MNXR95755.
- Allantoate + 2 H2O + 2 H+ -> CO2 + 2 Ammonium + (-)-Ureidoglycolate in the cytosol. Allantoate amidohydrolase (EC 3.5.3.9), encoded by CLOINNGCF_041226065_08150. Rhea 32279, 32280; MetaNetX MNXR95768.
- N-Acetyl-D-mannosamine 6-phosphate <-> N-Acetyl-D-glucosamine 6-phosphate in the cytosol. N-acetylmannosamine 6-phosphate epimerase (EC 5.1.3.9), encoded by CLOINNGCF_041226065_16115 or CLOINNGCF_041226065_18160. Rhea 25257, 25258; KEGG R02087; MetaNetX MNXR95804.
- N-Acetyl-D-glucosamine 6-phosphate + H2O -> Acetate + D-Glucosamine 6-phosphate in the cytosol. N-acetylglucosamine-6-phosphate deacetylase (EC 3.5.1.25), encoded by CLOINNGCF_041226065_00170 or CLOINNGCF_041226065_04090 or CLOINNGCF_041226065_12480. Rhea 22936, 22937; KEGG R02059; MetaNetX MNXR95528.
- D-Glucosamine 6-phosphate + H2O -> D-Fructose 6-phosphate + Ammonium in the cytosol. Glucosamine-6-phosphate deaminase (EC 3.5.99.6), encoded by CLOINNGCF_041226065_07960 or CLOINNGCF_041226065_12460 or CLOINNGCF_041226065_19155. KEGG R00765; MetaNetX MNXR99905.
- D-Fructose 6-phosphate + H2O -> D-Fructose + Phosphate in the cytosol. D-fructose 6-phosphate phosphatase, encoded by CLOINNGCF_041226065_03470 or CLOINNGCF_041226065_03575 or CLOINNGCF_041226065_06170 or CLOINNGCF_041226065_12445 or CLOINNGCF_041226065_15895 or CLOINNGCF_041226065_17765. MetaNetX MNXR99077.
- ATP + D-Fructose -> ADP + D-Fructose 6-phosphate + H+ in the cytosol. Hexokinase (D-fructose:ATP) (EC 2.7.1.1, 2.7.1.4), encoded by CLOINNGCF_041226065_01020. KEGG R00867; MetaNetX MNXR100614.
- D-Mannitol 1-phosphate + NAD+ <-> D-Fructose 6-phosphate + H+ + NADH in the cytosol. Mannitol-1-phosphate 5-dehydrogenase (EC 1.1.1.17), encoded by CLOINNGCF_041226065_09180 or CLOINNGCF_041226065_13575 or CLOINNGCF_041226065_13710 or CLOINNGCF_041226065_13715. Rhea 19661, 19662; KEGG R02703; MetaNetX MNXR101311.
- D-Mannose 6-phosphate <-> D-Fructose 6-phosphate in the cytosol. Mannose-6-phosphate isomerase (EC 5.3.1.8), encoded by CLOINNGCF_041226065_09160 or CLOINNGCF_041226065_09790 or CLOINNGCF_041226065_09945 or CLOINNGCF_041226065_18655. KEGG R01819; MetaNetX MNXR101382.
- NAD+ + D-Sorbitol 6-phosphate <-> D-Fructose 6-phosphate + H+ + NADH in the cytosol. Sorbitol-6-phosphate dehydrogenase (EC 1.1.1.140), encoded by CLOINNGCF_041226065_09490. Rhea 19837, 19838; KEGG R05607; MetaNetX MNXR104285.
- L-ascorbate-6-phosphate + H2O -> 3-keto-L-gulonate-6-phosphate + H+ in the cytosol. L-ascorbate 6-phosphate lactonase (EC 3.1.1.-), encoded by CLOINNGCF_041226065_15120. Rhea 28803, 28804; KEGG R07677; MetaNetX MNXR138067.
- 3-keto-L-gulonate-6-phosphate + H+ -> CO2 + L-Xylulose 5-phosphate in the cytosol. 3-keto-L-gulonate 6-phosphate decarboxylase (EC 4.1.1.85), no gene assigned. Rhea 14353, 14354; KEGG R07125; MetaNetX MNXR100935.
- L-Xylulose 5-phosphate -> L-Ribulose 5-phosphate in the cytosol. L-xylulose 5-phosphate 3-epimerase (EC 5.-.-.-, 5.1.3.22), encoded by CLOINNGCF_041226065_15090. Rhea 18497, 18498; KEGG R03244; MetaNetX MNXR105224.
- L-Ribulose 5-phosphate <-> D-Xylulose 5-phosphate in the cytosol. L-ribulose-phosphate 4-epimerase (EC 5.1.3.4), encoded by CLOINNGCF_041226065_02085 or CLOINNGCF_041226065_11660 or CLOINNGCF_041226065_15095. Rhea 22368, 22369; KEGG R05850; MetaNetX MNXR103434.
- 6-Phospho-beta-D-glucosyl-(1,4)-D-glucose + H2O -> D-Glucose 6-phosphate + D-Glucose in the cytosol. 6-phospho-beta-glucosidase, encoded by CLOINNGCF_041226065_09705 or CLOINNGCF_041226065_10775 or CLOINNGCF_041226065_12230 or CLOINNGCF_041226065_12235. MetaNetX MNXR96242.
- Cyclic diguanosine monophosphate + H2O -> 5-Phosphoguanylyl(3->5)guanosine + H+ in the cytosol. 3,5-cyclic-nucleotide phosphodiesterase, encoded by CLOINNGCF_041226065_05710 or CLOINNGCF_041226065_06390 or CLOINNGCF_041226065_11705 or CLOINNGCF_041226065_12555 or CLOINNGCF_041226065_12565 or CLOINNGCF_041226065_12635 or CLOINNGCF_041226065_14235 or CLOINNGCF_041226065_18355 or CLOINNGCF_041226065_18360. MetaNetX MNXR96524.
- Cytidine + H2O -> Cytosine + D-Ribose in the cytosol. Cytidine hydrolase (EC 3.2.2.3, 3.2.2.8), encoded by CLOINNGCF_041226065_07910. Rhea 27958, 27959; KEGG R02137; MetaNetX MNXR97040.
- Diacetylchitobiose-6-phosphate + H2O -> N-Acetyl-D-glucosamine 6-phosphate + N-Acetyl-D-glucosamine in the cytosol. Diacetylchitobiose-6-phosphate hydrolase, encoded by CLOINNGCF_041226065_18800. MetaNetX MNXR96671.
- ATP + Deoxyribose -> 2-Deoxy-D-ribose 5-phosphate + ADP + H+ in the cytosol. Deoxyribokinase (EC 2.7.1.15), encoded by CLOINNGCF_041226065_16840. KEGG R02750; MetaNetX MNXR97781.
- 2-Deoxy-D-ribose 5-phosphate -> Acetaldehyde + Glyceraldehyde 3-phosphate in the cytosol. Deoxyribose-phosphate aldolase (EC 4.1.2.4), encoded by CLOINNGCF_041226065_06065 or CLOINNGCF_041226065_09900. Rhea 12821, 12822; KEGG R01066; MetaNetX MNXR97787.
- Acetaldehyde + H2O + NAD+ -> Acetate + 2 H+ + NADH in the cytosol. Aldehyde dehydrogenase (acetaldehyde, NAD) (EC 1.2.1.3, 1.2.1.5), encoded by CLOINNGCF_041226065_07680. Rhea 25294, 25295; KEGG R00710; MetaNetX MNXR95749.
- Acetaldehyde + H2O + NADP+ -> Acetate + 2 H+ + NADPH in the cytosol. Aldehyde dehydrogenase (acetaldehyde, NADP) (EC 1.2.1.-, 1.2.1.4, 1.2.1.5), encoded by CLOINNGCF_041226065_15730. Rhea 25298, 25299; KEGG R00711; MetaNetX MNXR95750.
- Glyceraldehyde 3-phosphate + H2O -> D-Glyceraldehyde + Phosphate in the cytosol. Glyceraldehyde-3-phosphate phosphatase, encoded by CLOINNGCF_041226065_03470.
- D-Glyceraldehyde + H+ + NADH <-> Glycerol + NAD+ in the cytosol. Alcohol dehydrogenase (glycerol) (EC 1.1.1.21, 1.1.1.72), encoded by CLOINNGCF_041226065_03725. Rhea 30027, 30028; KEGG R01036; MetaNetX MNXR95709.
- Glycerol + NAD+ -> Dihydroxyacetone + H+ + NADH in the cytosol. Glycerol dehydrogenase (EC 1.1.1.6), encoded by CLOINNGCF_041226065_05870. Rhea 13769, 13770; KEGG R01034; MetaNetX MNXR100326.
- Dihydroxyacetone + Phosphoenolpyruvate -> Dihydroxyacetone phosphate + Pyruvate in the cytosol. Dihydroxyacetone phosphotransferase (EC 2.7.1.121), encoded by CLOINNGCF_041226065_14435 or (CLOINNGCF_041226065_03740 and CLOINNGCF_041226065_14430) or (CLOINNGCF_041226065_07170 and CLOINNGCF_041226065_09110 and CLOINNGCF_041226065_16710). Rhea 18381, 18382; KEGG R01012; MetaNetX MNXR97364.
- Dihydroxyacetone phosphate + H2O -> Dihydroxyacetone + Phosphate in the cytosol. Alkaline phosphatase (EC 3.1.3.1, 3.1.3.2), encoded by CLOINNGCF_041226065_03470. Rhea 51728, 51729; KEGG R01010; MetaNetX MNXR95764.
- L-Fuculose 1-phosphate <-> Dihydroxyacetone phosphate + L-Lactaldehyde in the cytosol. L-fuculose 1-phosphate aldolase (EC 4.1.2.17), encoded by CLOINNGCF_041226065_00335 or CLOINNGCF_041226065_14410 or CLOINNGCF_041226065_17925. Rhea 12933, 12934; KEGG R02262; MetaNetX MNXR99470.
- Glycerol 3-phosphate + NADP+ <-> Dihydroxyacetone phosphate + H+ + NADPH in the cytosol. Glycerol-3-phosphate dehydrogenase (NADP) (EC 1.1.1.94), encoded by CLOINNGCF_041226065_02965 or CLOINNGCF_041226065_16725. Rhea 11096, 11097; KEGG R00844; MetaNetX MNXR99877.
- D-Tagatose 1,6-biphosphate <-> Dihydroxyacetone phosphate + Glyceraldehyde 3-phosphate in the cytosol. Tagatose-bisphosphate aldolase (EC 4.1.2.40), encoded by CLOINNGCF_041226065_00345 or CLOINNGCF_041226065_09515 or (CLOINNGCF_041226065_09515 and CLOINNGCF_041226065_13225). Rhea 22948, 22949; KEGG R01069; MetaNetX MNXR104798.
- H2O + L-Lactaldehyde + NAD+ -> 2 H+ + L-Lactate + NADH in the cytosol. Lactaldehyde dehydrogenase (EC 1.2.1.22), encoded by CLOINNGCF_041226065_07680. Rhea 14277, 14278; KEGG R01446; MetaNetX MNXR101018.
- ATP + Glycerol -> ADP + Glycerol 3-phosphate + H+ in the cytosol. Glycerol kinase (EC 2.7.1.30), encoded by CLOINNGCF_041226065_12120 or CLOINNGCF_041226065_12245. Rhea 21644, 21645; KEGG R00847; MetaNetX MNXR100348.
- Glycerol 3-phosphate + H2O -> Glycerol + Phosphate in the cytosol. Glycerol-3-phosphatase (EC 3.1.3.2, 3.1.3.21), encoded by CLOINNGCF_041226065_03575 or CLOINNGCF_041226065_17765. KEGG R00841; MetaNetX MNXR99894.
- 2-Deoxy-D-ribose 1-phosphate <-> 2-Deoxy-D-ribose 5-phosphate in the cytosol. Phosphopentomutase 2 (deoxyribose) (EC 5.4.2.7), encoded by CLOINNGCF_041226065_17120. Rhea 25205, 25206; KEGG R02749; MetaNetX MNXR103116.
- D-Fructose 1-phosphate + H2O -> D-Fructose + Phosphate in the cytosol. D-fructose 1-phosphate phosphatase, encoded by CLOINNGCF_041226065_03470 or CLOINNGCF_041226065_06170 or CLOINNGCF_041226065_12445 or CLOINNGCF_041226065_17765.
- H2O + Sucrose 6-phosphate -> D-Fructose + D-Glucose 6-phosphate in the cytosol. Beta-fructofuranosidase (EC 3.2.1.26), encoded by CLOINNGCF_041226065_01015. KEGG R03921; MetaNetX MNXR99590.
- ATP + D-Fructose 1-phosphate -> ADP + D-Fructose 1,6-bisphosphate + H+ in the cytosol. Fructose-1-phosphate kinase (EC 2.7.1.56), encoded by CLOINNGCF_041226065_01085 or CLOINNGCF_041226065_09780. Rhea 14213, 14214; MetaNetX MNXR99652.
- Beta D-Galactose -> D-Galactose in the periplasm. Aldose-1-epimerase (EC 5.1.3.3), encoded by CLOINNGCF_041226065_09665. Rhea 28675, 28676; MetaNetX MNXR99987.
- H2O + Melibiose -> D-Galactose + D-Glucose in the cytosol. A-galactosidase (melibiose) (EC 3.2.1.22), encoded by CLOINNGCF_041226065_00155. MetaNetX MNXR138470.
- ATP + D-Galactose <-> ADP + Alpha-D-Galactose 1-phosphate + H+ in the cytosol. Galactokinase (EC 2.7.1.6), encoded by CLOINNGCF_041226065_09670. Rhea 13553, 13554; KEGG R01092; MetaNetX MNXR99985.
- Galactitol 1-phosphate + NAD+ <-> H+ + NADH + D-Tagatose 6-phosphate in the cytosol. Galactitol-1-phosphate dehydrogenase (EC 1.1.1.251), encoded by CLOINNGCF_041226065_01880 or CLOINNGCF_041226065_02115 or CLOINNGCF_041226065_04245. KEGG R05571; MetaNetX MNXR100275.
- ATP + D-Tagatose 6-phosphate -> ADP + H+ + D-Tagatose 1,6-biphosphate in the cytosol. Phosphofructokinase (EC 2.7.1.11, 2.7.1.144, 2.7.1.56), encoded by CLOINNGCF_041226065_01085 or CLOINNGCF_041226065_17635. Rhea 12420, 12421; KEGG R03236; MetaNetX MNXR102509.
- L-Glutamate + Glyoxylate -> 2-Oxoglutarate + Glycine in the cytosol. Glycine transaminase (EC 2.6.1.4, 2.6.1.44), encoded by CLOINNGCF_041226065_07525. Rhea 14089, 14090; KEGG R00372; MetaNetX MNXR100364.
- 6-Phospho-D-gluconate + H2O -> D-Gluconate + Phosphate in the cytosol. Phosphogluconate phosphatase, encoded by CLOINNGCF_041226065_03470.
- D-Gluconate + NAD+ <-> 5-Dehydro-D-gluconate + H+ + NADH in the cytosol. 5-keto-D-gluconate 5-reductase, encoded by CLOINNGCF_041226065_15920.
- (3S)-3-Hydroxyadipyl-CoA + NAD+ <-> H+ + NADH + 3-Oxoadipyl-CoA in the cytosol. 3-hydroxyadipyl-CoA dehydrogenase (NAD+) (EC 1.1.1.157, 1.1.1.35), no gene assigned. Rhea 34851, 34852; KEGG R06941; MetaNetX MNXR100555.
- H+ + Hydroxypyruvate + NADH -> (R)-Glycerate + NAD+ in the cytosol. Hydroxypyruvate reductase (NADH) (EC 1.1.1.26, 1.1.1.29, 1.1.1.81), encoded by CLOINNGCF_041226065_13655 or CLOINNGCF_041226065_19660. Rhea 17905, 17906; KEGG R01388; MetaNetX MNXR100325.
- 2-Inosose + H+ + NADPH -> Myo-Inositol + NADP+ in the cytosol. Ketoinositol reductase, encoded by CLOINNGCF_041226065_14870 or CLOINNGCF_041226065_15955. MetaNetX MNXR100838.
- H2O + 2(alpha-D-Mannosyl-6-phosphate)-D-glycerate -> (R)-Glycerate + D-Mannose 6-phosphate in the cytosol. 2-O-alpha-mannosyl-6-phosphate-D-glycerate hydrolase (EC 3.2.1.170), encoded by CLOINNGCF_041226065_04565. KEGG R09645; MetaNetX MNXR101397.
- H2O + D-Mannose 6-phosphate -> D-Mannose + Phosphate in the cytosol. Mannose 6-phosphate phosphatase, encoded by CLOINNGCF_041226065_03470 or CLOINNGCF_041226065_03575 or CLOINNGCF_041226065_12445 or CLOINNGCF_041226065_15895 or CLOINNGCF_041226065_17765. Rhea 28554, 28555; MetaNetX MNXR101671.
- ATP + D-Mannose -> ADP + H+ + D-Mannose 6-phosphate in the cytosol. Hexokinase (D-mannose:ATP) (EC 2.7.1.1, 2.7.1.7), encoded by CLOINNGCF_041226065_15975. Rhea 11028, 11029; KEGG R01326; MetaNetX MNXR95795.
- D-Mannose 1-phosphate <-> D-Mannose 6-phosphate in the cytosol. Phosphomannomutase (EC 5.4.2.8), encoded by CLOINNGCF_041226065_16715. Rhea 11140, 11141; KEGG R01818; MetaNetX MNXR101729.
- 2-Oxobutanoate + CoA -> Formate + Propanoyl-CoA in the cytosol. 2-Oxobutanoate formate lyase (EC 2.3.1.54), encoded by CLOINNGCF_041226065_16990 or CLOINNGCF_041226065_17505 or (CLOINNGCF_041226065_11475 and CLOINNGCF_041226065_17510) or (CLOINNGCF_041226065_13250 and CLOINNGCF_041226065_13255) or (CLOINNGCF_041226065_17510 and CLOINNGCF_041226065_18165). Rhea 28054, 28055; KEGG R06987; MetaNetX MNXR102135.
- Phosphate + Propanoyl-CoA -> CoA + Propanoyl phosphate in the cytosol. Phosphate acetyltransferase (EC 2.3.1.222, 2.3.1.8), encoded by CLOINNGCF_041226065_03265. Rhea 28046, 28047; KEGG R00921; MetaNetX MNXR102416.
- ADP + Propanoyl phosphate <-> ATP + Propionate (n-C3:0) in the cytosol. Propionate kinase (EC 2.7.2.15), encoded by CLOINNGCF_041226065_08525. MetaNetX MNXR95897.
- 2-Phosphoglycolate + H2O -> Glycolate + Phosphate in the cytosol. Phosphoglycolate phosphatase (EC 3.1.3.18), encoded by CLOINNGCF_041226065_07040 or CLOINNGCF_041226065_07880 or CLOINNGCF_041226065_15965. Rhea 14369, 14370; KEGG R01334; MetaNetX MNXR102543.
- H2O + Sucrose -> D-Fructose + D-Glucose in the cytosol. Sucrose hydrolyzing enzyme (EC 2.4.1.10, 2.4.1.4, 2.4.1.9, 3.2.1.10, 3.2.1.20, 3.2.1.26, 3.2.1.48), encoded by CLOINNGCF_041226065_01015. KEGG R00801, R06087; MetaNetX MNXR104638.
- H2O + Alpha,alpha'-Trehalose 6-phosphate -> D-Glucose 6-phosphate + D-Glucose in the cytosol. Trehalose-6-phosphate hydrolase (EC 3.2.1.122, 3.2.1.93), encoded by CLOINNGCF_041226065_01205. Rhea 23008, 23009; KEGG R00837, R06113; MetaNetX MNXR104925.
- H2O + Trehalose -> 2 D-Glucose in the periplasm. Alpha,alpha-trehalase (periplasm) (EC 3.2.1.28), no gene assigned. Rhea 20868, 20869; KEGG R00010, R06103; MetaNetX MNXR95163.
- UDPglucose <-> UDPgalactose in the cytosol. UDPglucose 4-epimerase (EC 5.1.3.2), encoded by CLOINNGCF_041226065_14755 or CLOINNGCF_041226065_17325 or CLOINNGCF_041226065_18005. Rhea 22168, 22169; KEGG R00291; MetaNetX MNXR143428.
- H2O + Uridine -> D-Ribose + Uracil in the cytosol. Uridine hydrolase (EC 3.2.2.3), encoded by CLOINNGCF_041226065_07910. Rhea 15577, 15578; KEGG R01080; MetaNetX MNXR105161.
- D-Xylose <-> D-Xylulose in the cytosol. Xylose isomerase (EC 5.3.1.5), no gene assigned. Rhea 22816, 22817; KEGG R01432; MetaNetX MNXR105253.
- ATP + D-Xylulose -> ADP + H+ + D-Xylulose 5-phosphate in the cytosol. Xylulokinase (EC 2.7.1.17), encoded by CLOINNGCF_041226065_01890. Rhea 10964, 10965; KEGG R01639; MetaNetX MNXR105255.
- Maltose + Maltotriose -> D-Glucose + Maltotetraose in the cytosol. Amylomaltase (maltotriose) (EC 2.4.1.25), encoded by CLOINNGCF_041226065_07330. MetaNetX MNXR95800.
- Maltose + Maltotetraose -> D-Glucose + Maltopentaose in the cytosol. Amylomaltase (maltotetraose) (EC 2.4.1.25), encoded by CLOINNGCF_041226065_07330. MetaNetX MNXR95801.
- Maltose + Maltopentaose -> D-Glucose + Maltohexaose in the cytosol. Amylomaltase (maltopentaose) (EC 2.4.1.25), encoded by CLOINNGCF_041226065_07330. MetaNetX MNXR95802.
- Maltose + Maltohexaose -> D-Glucose + Maltoheptaose in the cytosol. Amylomaltase (maltohexaose) (EC 2.4.1.25), encoded by CLOINNGCF_041226065_07330. MetaNetX MNXR95803.
- Maltoheptaose + Phosphate <-> D-Glucose 1-phosphate + Maltohexaose in the cytosol. Maltodextrin phosphorylase (maltoheptaose) (EC 2.4.1.1), encoded by CLOINNGCF_041226065_07325. MetaNetX MNXR101634.
- Maltopentaose + Phosphate <-> D-Glucose 1-phosphate + Maltotetraose in the cytosol. Maltodextrin phosphorylase (maltopentaose) (EC 2.4.1.1), encoded by CLOINNGCF_041226065_07325. Rhea 29647, 29648; MetaNetX MNXR101632.
- Maltohexaose + Phosphate <-> D-Glucose 1-phosphate + Maltopentaose in the cytosol. Maltodextrin phosphorylase (maltohexaose) (EC 2.4.1.1), encoded by CLOINNGCF_041226065_07325. Rhea 29683, 29684; MetaNetX MNXR101633.
- H2O + Maltotetraose -> D-Glucose + Maltotriose in the cytosol. Maltodextrin glucosidase (maltotetraose), no gene assigned. MetaNetX MNXR101620.
- H2O + Maltotriose -> D-Glucose + Maltose in the cytosol. Maltodextrin glucosidase (maltotriose) (EC 3.2.1.20), no gene assigned. MetaNetX MNXR101619.

Subsystem: Alternate Carbon Metabolism